# Cardiolipin Biosynthesis CL(18:0/20:3(11Z,14Z,17Z)/18:1(9Z)/18:1(9Z)) (SMP0247949)

Organism: Homo sapiens
Category: Metabolite Pathway / Metabolic

## Description
Cardiolipin (CL) is an important component of the inner mitochondrial membrane where it constitutes about 20% of the total lipid composition. It is essential for the optimal function of numerous enzymes that are involved in mitochondrial energy metabolism (Wikipedia). Cardiolipin biosynthesis occurs mainly in the mitochondria, but there also exists an alternative synthesis route for CDP-diacylglycerol that takes place in the endoplasmic reticulum. This second route may supplement this pathway. All membrane-localized enzymes are coloured dark green in the image. First, dihydroxyacetone phosphate (or glycerone phosphate) from glycolysis is used by the cytosolic enzyme glycerol-3-phosphate dehydrogenase [NAD(+)] to synthesize sn-glycerol 3-phosphate. Second, the mitochondrial outer membrane enzyme glycerol-3-phosphate acyltransferase esterifies an acyl-group to the sn-1 position of sn-glycerol 3-phosphate to form 1-acyl-sn-glycerol 3-phosphate (lysophosphatidic acid or LPA). Third, the enzyme 1-acyl-sn-glycerol-3-phosphate acyltransferase converts LPA into phosphatidic acid (PA or 1,2-diacyl-sn-glycerol 3-phosphate) by esterifying an acyl-group to the sn-2 position of the glycerol backbone. PA is then transferred to the inner mitochondrial membrane to continue cardiolipin synthesis. Fourth, magnesium-dependent phosphatidate cytidylyltransferase catalyzes the conversion of PA into CDP-diacylglycerol. Fifth, CDP-diacylglycerol--glycerol-3-phosphate 3-phosphatidyltransferase synthesizes phosphatidylglycerophosphate (PGP). Sixth, phosphatidylglycerophosphatase and protein-tyrosine phosphatase dephosphorylates PGP to form phosphatidylglycerol (PG). Last, cardiolipin synthase catalyzes the synthesis of cardiolipin by transferring a phosphatidyl group from a second CDP-diacylglycerol to PG. It requires a divalent metal cation cofactor.

## Proteins
Glycerol-3-phosphate dehydrogenase [NAD(+)], cytoplasmic (GPD1, P21695); 1-Acyl-sn-glycerol-3-phosphate acyltransferase epsilon (AGPAT5, Q9NUQ2); Phosphatidate cytidylyltransferase 2 (CDS2, O95674); CDP-diacylglycerol--glycerol-3-phosphate 3-phosphatidyltransferase, mitochondrial (PGS1, Q32NB8); Phosphatidylglycerophosphatase and protein-tyrosine phosphatase 1 (PTPMT1, Q8WUK0); Cardiolipin synthase (CRLS1, Q9UJA2); Glycerol-3-phosphate acyltransferase

## Genes in the diagram
GPAM

## Metabolites
CDP-DG(18:1(9Z)/18:1(9Z)); Coenzyme A; Cytidine monophosphate; Cytidine triphosphate; Dihydroxyacetone phosphate; Eicosatrienoyl-CoA; Glycerol 3-phosphate; Heptadecanoyl-CoA; Hydrogen Ion; LysoPA(18:0/0:0); NAD; NADH; PG(16:0/16:0); Phosphate; Pyrophosphate; Water

## Reactions among these elements
1. Dihydroxyacetone phosphate + NADH => Glycerol 3-phosphate + NAD; catalyst: Glycerol-3-phosphate dehydrogenase [NAD(+)], cytoplasmic (GPD1)

## References
PMID 16678169, PMID 21173190, PMID 22409430, PMID 16460752, PMID 24549054, PMID 7772607, PMID 14702039, PMID 17974005